One subsystem of Model Exported from COBRA Toolbox (jensenlab/BacterAI), a genome-scale metabolic model of an organism or community that the file does not name: 5 reactions and 4 genes.
The model file names no subsystems; reactions are grouped by the subsystem or pathway that their identifiers have in BiGG, VMH, KEGG or MetaCyc, so a group may be only a fragment of its pathway.

- H2O + Acetyl-CoA + Oxaloacetate → CoA + H+ + Citrate in the cytosol. Citrate oxaloacetate-lyase ((pro-3S)-CH2COO- -> acetyl-CoA) (EC 2.3.3.1), encoded by DK181_RS02575.
- Citrate ⇌ H2O + cis-Aconitate in the cytosol. citrate hydro-lyase (EC 4.2.1.3), encoded by DK181_RS02570.
- H2O + cis-Aconitate ⇌ Isocitrate in the cytosol. isocitrate hydro-lyase (EC 4.2.1.3), encoded by DK181_RS02570.
- Fumarate + FMNH2 ⇌ Succinate + FMN in the cytosol. Succinate:ubiquinone oxidoreductase (EC 1.3.5.4), encoded by DK181_RS04195.
- ATP + CoA + Succinate → ADP + Phosphate + Succinyl-CoA in the cytosol. Succinate:CoA ligase (ADP-forming) (EC 6.2.1.5), encoded by SSO_Gap8.

Subsystem: Citrate cycle (TCA cycle)